GCF_001425485 (apachecolab/GEM-Generation-Pipeline): Propanoate metabolism
Organism: an organism or community that the file does not name
6 reactions and 4 genes.
The model file names no subsystems; reactions are grouped by the subsystem or pathway that their identifiers have in BiGG, VMH, KEGG or MetaCyc, so a group may be only a fragment of its pathway.

1. Acetoacetyl-CoA:acetate CoA-transferase, EC 6.2.1.16
   Acetoacetate + ATP + CoA → Acetoacetyl-CoA + AMP + Diphosphate  (cytosol)
   Genes: WP_082537185.1

2. Acetyl-CoA synthase (propionate), EC 6.2.1.17
   ATP + CoA + Propionate (n-C3:0) → AMP + Propanoyl-CoA + Diphosphate  (cytosol)
   Genes: WP_056696564.1

3. PACPT_1
   CoA + Propionyladenylate ⇌ AMP + Propanoyl-CoA  (cytosol)
   Genes: WP_056692557.1

4. Propionyl-CoA carboxylase, EC 6.4.1.3
   ATP + Bicarbonate + Propanoyl-CoA → ADP + H+ + (S)-Methylmalonyl-CoA + Phosphate  (cytosol)
   Genes: WP_056695186.1

5. APAT_1
   ATP + Propionate (n-C3:0) ⇌ Propionyladenylate + Diphosphate  (cytosol)
   Genes: WP_056692557.1

6. (S)-Methylmalonate semialdehyde:NAD+ oxidoreductase (CoA-propanoylating), EC 1.2.1.27
   CoA + (S)-Methylmalonate semialdehyde + NAD+ → CO2 + NADH + Propanoyl-CoA  (cytosol)